One subsystem of SRR9274798.asm1 (Gibbons-Lab/2021_microbiome_course_data), a genome-scale metabolic model of an organism or community that the file does not name: 34 reactions and 4 genes.
The model file names no subsystems; reactions are grouped by the subsystem or pathway that their identifiers have in BiGG, VMH, KEGG or MetaCyc, so a group may be only a fragment of its pathway.

reaction | equation | compartment | EC | gene rule | PMID
Acetyl-CoA C-acyltransferase (hexanoyl-CoA) (r) | Acetyl-CoA + Hexanoyl-CoA (n-C6:0CoA) <=> 3-Oxooctanoyl-CoA + Coenzyme A | cytosol | 2.3.1.9 | - | -
3-hydroxyacyl-CoA dehydrogenase (3-oxooctanoyl-CoA) | 3-Oxooctanoyl-CoA + H+ + Nicotinamide adenine dinucleotide - reduced <=> (S)-3-Hydroxyoctanoyl-CoA + Nicotinamide adenine dinucleotide | cytosol | 1.1.1.211, 1.1.1.35 | k141_26_69 | -
3-hydroxyacyl-CoA dehydratase (3-hydroxyoctanoyl-CoA) | (S)-3-Hydroxyoctanoyl-CoA <=> H2O + Trans-Oct-2-enoyl-CoA | cytosol | 4.2.1.17, 4.2.1.74 | k141_26_69 | -
Acyl-CoA dehydrogenase (octanoyl-CoA) | Flavin adenine dinucleotide oxidized + Octanoyl-CoA (n-C8:0CoA) <=> Flavin adenine dinucleotide reduced + Trans-Oct-2-enoyl-CoA | cytosol | 1.3.3.6, 1.3.8.7, 1.3.8.8, 1.3.99.-, 1.3.99.3 | - | -
3-hydroxyacyl-CoA dehydrogenase (3-oxooctanoyl-CoA) | (S)-3-Hydroxyoctanoyl-CoA + Nicotinamide adenine dinucleotide => 3-Oxooctanoyl-CoA + H+ + Nicotinamide adenine dinucleotide - reduced | cytosol | 1.1.1.211, 1.1.1.35 | k141_26_69 | -
Acetyl-CoA C-acyltransferase (octanoyl-CoA) (r) | Acetyl-CoA + Octanoyl-CoA (n-C8:0CoA) <=> 3-Oxodecanoyl-CoA + Coenzyme A | cytosol | 2.3.1.16, 2.3.1.9 | - | -
3-hydroxyacyl-CoA dehydrogenase (3-oxodecanoyl-CoA) | 3-Oxodecanoyl-CoA + H+ + Nicotinamide adenine dinucleotide - reduced <=> (S)-3-Hydroxydecanoyl-CoA + Nicotinamide adenine dinucleotide | cytosol | 1.1.1.211, 1.1.1.35 | k141_26_69 | -
3-hydroxyacyl-CoA dehydratase (3-hydroxydecanoyl-CoA) | (S)-3-Hydroxydecanoyl-CoA <=> Trans-Dec-2-enoyl-CoA + H2O | cytosol | 4.2.1.17, 4.2.1.74 | k141_26_69 | -
3-hydroxyacyl-CoA dehydrogenase (3-oxodecanoyl-CoA) | (S)-3-Hydroxydecanoyl-CoA + Nicotinamide adenine dinucleotide => 3-Oxodecanoyl-CoA + H+ + Nicotinamide adenine dinucleotide - reduced | cytosol | 1.1.1.211, 1.1.1.35 | k141_26_69 | -
Acetyl-CoA carboxylase | Acetyl-CoA + ATP + Bicarbonate => ADP + H+ + Malonyl CoA + Phosphate | cytosol | 6.4.1.2 | k141_25_10 or k141_25_9 or (k141_25_10 and k141_25_9) | -
Malonyl-CoA-ACP transacylase | Acyl carrier protein + Malonyl CoA <=> Coenzyme A + Malonyl-[acyl-carrier protein] | cytosol | 2.3.1.-, 2.3.1.0, 2.3.1.39, 2.3.1.85, 2.3.1.86 | k141_25_8 | -
3-cis-2-trans-enoyl-CoA isomerase | Tetradecenoyl-CoA (n-C14:1CoA) <=> Trans-Tetradec-2-enoyl-CoA | cytosol | 5.3.3.8 | k141_26_69 | -
3-hydroxyacyl-CoA dehydratase (3-hydroxytetradecanoyl-CoA) | (S)-3-Hydroxytetradecanoyl-CoA <=> H2O + Trans-Tetradec-2-enoyl-CoA | cytosol | 4.2.1.17, 4.2.1.74 | k141_26_69 | -
3-cis-2-trans-enoyl-CoA isomerase | Hexadecenoyl-CoA (n-C16:1CoA) <=> Trans-Hexadec-2-enoyl-CoA | cytosol | 5.3.3.8 | k141_26_69 | -
3-hydroxyacyl-CoA dehydratase (3-hydroxyhexadecanoyl-CoA) | (S)-3-Hydroxyhexadecanoyl-CoA <=> H2O + Trans-Hexadec-2-enoyl-CoA | cytosol | 4.2.1.17, 4.2.1.74 | k141_26_69 | -
3-cis-2-trans-enoyl-CoA isomerase | Octadecenoyl-CoA (n-C18:1CoA) <=> Trans-Octadec-2-enoyl-CoA | cytosol | 5.3.3.8 | k141_26_69 | -
3-hydroxyacyl-CoA dehydratase (3-hydroxyoctadecanoyl-CoA) | (S)-3-Hydroxyoctadecanoyl-CoA <=> H2O + Trans-Octadec-2-enoyl-CoA | cytosol | 4.2.1.134, 4.2.1.17 | k141_26_69 | -
3-hydroxyacyl-CoA dehydrogenase (3-hydroxyacyl-CoA dehydrogenase (3-oxovaleryl-CoA)) | 3-Ocopentanoyl-CoA + H+ + Nicotinamide adenine dinucleotide - reduced <=> 3-Hydroxypentoyl-CoA + Nicotinamide adenine dinucleotide | cytosol | - | k141_26_69 | -
3-hydroxyacyl-CoA dehydratase (3-hydroxypentanoyl-CoA) | 3-Hydroxypentoyl-CoA <=> H2O + Pent-2-enoyl-CoA | cytosol | - | k141_26_69 | -
3-hydroxyacyl-CoA dehydratase (3-hydroxybutanoyl-CoA) | (S)-3-Hydroxybutanoyl-CoA <=> Crotonoyl-CoA + H2O | cytosol | 4.2.1.150, 4.2.1.17, 4.2.1.55 | k141_26_69 | -
3-hydroxyacyl-CoA dehydratase (3-hydroxyhexanoyl-CoA) | (S)-3-Hydroxyhexanoyl-CoA <=> H2O + Trans-Hex-2-enoyl-CoA | cytosol | 4.2.1.17, 4.2.1.74 | k141_26_69 | -
3-hydroxyacyl-CoA dehydratase (3-hydroxydodecanoyl-CoA) | (S)-3-Hydroxydodecanoyl-CoA <=> Trans-Dodec-2-enoyl-CoA + H2O | cytosol | 4.2.1.17, 4.2.1.74 | k141_26_69 | -
3-hydroxyacyl-CoA dehydrogenase (acetoacetyl-CoA) | Acetoacetyl-CoA + H+ + Nicotinamide adenine dinucleotide - reduced <=> (S)-3-Hydroxybutanoyl-CoA + Nicotinamide adenine dinucleotide | cytosol | 1.1.1.35 | k141_26_69 | -
3-hydroxyacyl-CoA dehydrogenase (acetoacetyl-CoA) | (S)-3-Hydroxybutanoyl-CoA + Nicotinamide adenine dinucleotide => Acetoacetyl-CoA + H+ + Nicotinamide adenine dinucleotide - reduced | cytosol | 1.1.1.35 | k141_26_69 | -
3-hydroxyacyl-CoA dehydrogenase (3-oxohexanoyl-CoA) | 3-Oxohexanoyl-CoA + H+ + Nicotinamide adenine dinucleotide - reduced <=> (S)-3-Hydroxyhexanoyl-CoA + Nicotinamide adenine dinucleotide | cytosol | 1.1.1.211, 1.1.1.35 | k141_26_69 | -
3-hydroxyacyl-CoA dehydrogenase (3-oxohexanoyl-CoA) | (S)-3-Hydroxyhexanoyl-CoA + Nicotinamide adenine dinucleotide => 3-Oxohexanoyl-CoA + H+ + Nicotinamide adenine dinucleotide - reduced | cytosol | 1.1.1.211, 1.1.1.35 | k141_26_69 | -
3-hydroxyacyl-CoA dehydrogenase (3-oxododecanoyl-CoA) | 3-Oxododecanoyl-CoA + H+ + Nicotinamide adenine dinucleotide - reduced <=> (S)-3-Hydroxydodecanoyl-CoA + Nicotinamide adenine dinucleotide | cytosol | 1.1.1.211, 1.1.1.35 | k141_26_69 | -
3-hydroxyacyl-CoA dehydrogenase (3-oxododecanoyl-CoA) | (S)-3-Hydroxydodecanoyl-CoA + Nicotinamide adenine dinucleotide => 3-Oxododecanoyl-CoA + H+ + Nicotinamide adenine dinucleotide - reduced | cytosol | 1.1.1.211, 1.1.1.35 | k141_26_69 | -
3-hydroxyacyl-CoA dehydrogenase (3-oxotetradecanoyl-CoA) | 3-Oxotetradecanoyl-CoA + H+ + Nicotinamide adenine dinucleotide - reduced <=> (S)-3-Hydroxytetradecanoyl-CoA + Nicotinamide adenine dinucleotide | cytosol | 1.1.1.211, 1.1.1.35 | k141_26_69 | -
3-hydroxyacyl-CoA dehydrogenase (3-oxotetradecanoyl-CoA) | (S)-3-Hydroxytetradecanoyl-CoA + Nicotinamide adenine dinucleotide => 3-Oxotetradecanoyl-CoA + H+ + Nicotinamide adenine dinucleotide - reduced | cytosol | 1.1.1.211, 1.1.1.35 | k141_26_69 | -
3-hydroxyacyl-CoA dehydrogenase (3-oxohexadecanoyl-CoA) | 3-Oxohexadecanoyl-CoA + H+ + Nicotinamide adenine dinucleotide - reduced <=> (S)-3-Hydroxyhexadecanoyl-CoA + Nicotinamide adenine dinucleotide | cytosol | 1.1.1.211, 1.1.1.35 | k141_26_69 | -
3-hydroxyacyl-CoA dehydrogenase (3-oxohexadecanoyl-CoA) | (S)-3-Hydroxyhexadecanoyl-CoA + Nicotinamide adenine dinucleotide => 3-Oxohexadecanoyl-CoA + H+ + Nicotinamide adenine dinucleotide - reduced | cytosol | 1.1.1.211, 1.1.1.35 | k141_26_69 | -
3-hydroxyacyl-CoA dehydrogenase (3-oxooctadecanoyl-CoA), peroxisomal | 3-Oxooctadecanoyl-CoA + H+ + Nicotinamide adenine dinucleotide - reduced <=> (S)-3-Hydroxyoctadecanoyl-CoA + Nicotinamide adenine dinucleotide | cytosol | 1.1.1.35 | k141_26_69 | -
3-hydroxyacyl-CoA dehydrogenase (3-oxooctadecanoyl-CoA) | (S)-3-Hydroxyoctadecanoyl-CoA + Nicotinamide adenine dinucleotide => 3-Oxooctadecanoyl-CoA + H+ + Nicotinamide adenine dinucleotide - reduced | cytosol | 1.1.1.35 | k141_26_69 | -

Genes: k141_25_10, k141_25_9, k141_26_69, k141_25_8

Subsystem: Membrane Lipid Metabolism